AGORA2 Helicobacter pylori GAM105Ai: genome-scale metabolic model of Helicobacter pylori GAM105Ai (version 2.01)
AGORA2 reconstructs the metabolism of human-associated microbes: drafts from KBase/ModelSEED refined with the DEMETER pipeline (Heinken et al. 2023, PMID 36658342).

The model has 1307 reactions, 1346 metabolites and 614 genes. Metabolites by compartment: cytoplasm 1124, extracellular 111, periplasm 111.
Reactions are grouped by the subsystem they have in other AGORA2 strains.

Subsystems (reactions, genes):
- Transport, periplasmatic: 213, 0
- Glycerophospholipid metabolism: 148, 32
- Exchange/demand reaction: 126, 105
- Fatty acid synthesis: 99, 6
- Nucleotide interconversion: 57, 27
- Cell wall biosynthesis: 36, 26
- Lipopolysaccharide biosynthesis: 31, 20
- Folate metabolism: 25, 20
- Arginine and proline metabolism: 23, 30
- Xenobiotics metabolism: 23, 13
- Glycolysis/gluconeogenesis: 22, 21
- Pentose phosphate pathway: 20, 18
- Ubiquinone and other terpenoid-quinone biosynthesis: 19, 8
- Peptide metabolism: 18, 3
- NAD metabolism: 16, 11
- Valine, leucine, and isoleucine metabolism: 15, 8
- Citric acid cycle: 15, 18
- Glycine, serine, alanine, and threonine metabolism: 15, 17
- Terpenoid backbone biosynthesis: 14, 9
- Lysine metabolism: 12, 16
- Vitamin B6 metabolism: 12, 13
- Tryptophan metabolism: 12, 18
- Miscellaneous: 12, 24
- Vitamin B2 metabolism: 12, 11
- Flavonoid, isoflavonoid, and polyphenol metabolism: 12, 7
- Pyrimidine catabolism: 11, 6
- Purine catabolism: 11, 8
- Aminosugar metabolism: 11, 12
- CoA synthesis: 11, 10
- Methionine and cysteine metabolism: 11, 11
- Pyruvate metabolism: 10, 20
- Vitamin B12 metabolism: 10, 1
- Alanine and aspartate metabolism: 10, 9
- Phenylalanine metabolism: 10, 12
- Fructose and mannose metabolism: 10, 14
- Fatty acid oxidation: 9, 7
- Pyrimidine synthesis: 9, 11
- Glutathione metabolism: 8, 6
- Biotin metabolism: 8, 7
- Heme synthesis: 8, 8
- Tyrosine metabolism: 7, 9
- Glutamate metabolism: 7, 8
- Thiamine metabolism: 7, 10
- Respiration: 6, 6
- Propanoate metabolism: 6, 9
- Beta-alanine metabolism: 5, 5
- Sulfur metabolism: 5, 6
- Pentose and glucuronate interconversions: 5, 6
- Urea cycle: 5, 8
- Purine synthesis: 4, 4
- Nucleotide sugar metabolism: 4, 3
- Phenylpropanoid biosynthesis: 4, 2
- Drug metabolism: 4, 1
- Cholesterol metabolism: 4, 3
- O-glycan degradation: 4, 1
- Vitamin A metabolism: 4, 6
- Zeatin biosynthesis: 3, 3
- Aminobenzoate degradation: 3, 3
- Nucleotide salvage pathway: 3, 3
- N-glycan degradation: 3, 3
- Galactose metabolism: 3, 7
- Tetrahydrobiopterin metabolism: 3, 3
- Glyoxylate and dicarboxylate metabolism: 3, 2
- Histidine metabolism: 3, 4
- Inositol phosphate metabolism: 3, 4
- ROS detoxification: 3, 6
- Chlorocyclohexane and chlorobenzene degradation: 2, 1
- Atrazine degradation: 2, 2
- Oxidative phosphorylation: 2, 2
- Squalene and cholesterol synthesis: 2, 3
- Methane metabolism: 2, 1
- Bile acid metabolism: 2, 0
- tRNA Charging: 2, 3
- Selenoamino acid metabolism: 2, 2
- Taurine and hypotaurine metabolism: 2, 4
- Histone phosphorylation: 2, 4
- Limonene and pinene degradation: 2, 2
- Others: 2, 2
- Unassigned: 2, 1
- Ascorbate and aldarate metabolism: 1, 2
- Benzoate degradation: 1, 1
- Butanoate metabolism: 1, 2
- Carbon fixation pathways in prokaryotes: 1, 2
- Plant polysaccharide degradation: 1, 1
- Steroid metabolism: 1, 1
- Transport, extracellular: 1, 0
- C5-branched dibasic acid metabolism: 1, 2
- Geraniol degradation: 1, 2
- Sphingolipid metabolism: 1, 1
- Naphthalene degradation: 1, 1
- Cyanoamino acid metabolism: 1, 2
- Isoquinoline alkaloid biosynthesis: 1, 1
- CoA catabolism: 1, 3
- Bile acid synthesis: 1, 3
- Reactions with no subsystem: 1, 0